One subsystem of Path2Models BMID000000141271, a genome-scale metabolic model of Mycoplasma bovis (strain ATCC 25523 / PG45): 1 reaction.
The model assigns no subsystems; reactions are grouped by the KEGG pathway of their KEGG reaction, so a group may be only a fragment of its pathway. Arrows are two-way because the pipeline did not curate directions.

- H(+) + NADH(2-) + acetyl-CoA(4-) ⇌ CoA + acetaldehyde + NAD(+) in the intracellular. acetaldehyde:NAD+ oxidoreductase (CoA-acetylating) (EC 1.2.1.10), no gene assigned. KEGG R00228.

Subsystem: Xylene degradation